Carbon metabolism - Mycobacterium tuberculosis RGTB423
KEGG pathway mti01200
Organism: Mycobacterium tuberculosis RGTB423 (Prokaryotes > Bacteria > Actinomycetota > Mycobacterium)
Genes are placed on KEGG's reference pathway by orthology. The organism may not use every step.
Only part of this genome's gene assignments is listed here.
Class: Pathway map

Carbon metabolism is the most basic aspect of life. This map presents an overall view of central carbon metabolism, where the number of carbons is shown for each compound denoted by a circle, excluding a cofactor (CoA, CoM, THF, or THMPT) that is replaced by an asterisk. The map contains carbon utilization pathways of glycolysis (map00010), pentose phosphate pathway (map00030), and citrate cycle (map00020), and six known carbon fixation pathways (map00710 and map00720) as well as some pathways of methane metabolism (map00680). The six carbon fixation pathways are: (1) reductive pentose phosphate cycle (Calvin cycle) in plants and cyanobacteria that perform oxygenic photosynthesis, (2) reductive citrate cycle in photosynthetic green sulfur bacteria and some chemolithoautotrophs, (3) 3-hydroxypropionate bi-cycle in photosynthetic green nonsulfur bacteria, two variants of 4-hydroxybutyrate pathways in Crenarchaeota called (4) hydroxypropionate-hydroxybutyrate cycle and (5) dicarboxylate-hydroxybutyrate cycle, and (6) reductive acetyl-CoA pathway in methanogenic bacteria.

## Glycolysis (Embden-Meyerhof pathway), glucose => pyruvate (module M00001, complete in this genome)
1) alpha-D-Glucose => alpha-D-Glucose 6-phosphate. ATP + alpha-D-Glucose <=> ADP + alpha-D-Glucose 6-phosphate (R01786, EC 2.7.1.2). Catalysed by glucokinase: MRGA423_04050.
2) alpha-D-Glucose 6-phosphate <=> D-Fructose 6-phosphate (R13199, EC 5.3.1.9). Catalysed by glucose-6-phosphate isomerase: pgi (MRGA423_05925).
3) D-Fructose 6-phosphate => D-Fructose 1,6-bisphosphate. ATP + D-Fructose 6-phosphate <=> ADP + D-Fructose 1,6-bisphosphate (R00756, EC 2.7.1.11). Catalysed by 6-phosphofructokinase 2: MRGA423_12615.
4) D-Fructose 1,6-bisphosphate <=> Glycerone phosphate + D-Glyceraldehyde 3-phosphate (R01068, EC 4.1.2.13). Catalysed by fructose-bisphosphate aldolase, class II: MRGA423_02275.
5) Glycerone phosphate <=> D-Glyceraldehyde 3-phosphate. D-Glyceraldehyde 3-phosphate <=> Glycerone phosphate (R01015, EC 5.3.1.1). Catalysed by triosephosphate isomerase (TIM): tpiA (MRGA423_08995).
6) D-Glyceraldehyde 3-phosphate <=> 3-Phospho-D-glyceroyl phosphate. D-Glyceraldehyde 3-phosphate + Orthophosphate + NAD+ <=> 3-Phospho-D-glyceroyl phosphate + NADH + H+ (R01061, EC 1.2.1.12). Catalysed by glyceraldehyde 3-phosphate dehydrogenase (phosphorylating): MRGA423_08985.
7) 3-Phospho-D-glyceroyl phosphate <=> 3-Phospho-D-glycerate. ATP + 3-Phospho-D-glycerate <=> ADP + 3-Phospho-D-glyceroyl phosphate (R01512, EC 2.7.2.3). Catalysed by phosphoglycerate kinase: pgk (MRGA423_08990).
8) 3-Phospho-D-glycerate <=> 2-Phospho-D-glycerate. 2-Phospho-D-glycerate <=> 3-Phospho-D-glycerate (R01518, EC 5.4.2.11). Catalysed by 2,3-bisphosphoglycerate-dependent phosphoglycerate mutase: gpmA (MRGA423_03070).
9) 2-Phospho-D-glycerate <=> Phosphoenolpyruvate. 2-Phospho-D-glycerate <=> Phosphoenolpyruvate + H2O (R00658, EC 4.2.1.11). Catalysed by enolase 1/2/3: eno (MRGA423_06370).
10) Phosphoenolpyruvate => Pyruvate. ATP + Pyruvate <=> ADP + Phosphoenolpyruvate (R00200, EC 2.7.1.40). Catalysed by pyruvate kinase: MRGA423_10080.

## Pentose phosphate pathway, oxidative phase, glucose-6P => ribulose-5P (module M00006, complete in this genome)
1) beta-D-Glucose 6-phosphate => D-Glucono-1,5-lactone 6-phosphate. beta-D-Glucose 6-phosphate + NADP+ <=> D-Glucono-1,5-lactone 6-phosphate + NADPH + H+ (R02736, EC 1.1.1.363, 1.1.1.49). Catalysed by glucose-6-phosphate 1-dehydrogenase: MRGA423_09055. Alternatively: beta-D-Glucose 6-phosphate + NAD+ <=> D-Glucono-1,5-lactone 6-phosphate + NADH + H+ (R10907, EC 1.1.1.363). Catalysed by glucose-6-phosphate 1-dehydrogenase: MRGA423_09055.
2) D-Glucono-1,5-lactone 6-phosphate => 6-Phospho-D-gluconate. D-Glucono-1,5-lactone 6-phosphate + H2O <=> 6-Phospho-D-gluconate (R02035, EC 3.1.1.31). Catalysed by 6-phosphogluconolactonase: MRGA423_09045.
3) 6-Phospho-D-gluconate => D-Ribulose 5-phosphate. 6-Phospho-D-gluconate + NADP+ <=> D-Ribulose 5-phosphate + CO2 + NADPH + H+ (R01528, EC 1.1.1.44). Catalysed by 6-phosphogluconate dehydrogenase: MRGA423_07010, MRGA423_11530. Alternatively: 6-Phospho-D-gluconate + NAD+ <=> D-Ribulose 5-phosphate + CO2 + NADH + H+ (R10221, EC 1.1.1.343). Catalysed by 6-phosphogluconate dehydrogenase: MRGA423_07010, MRGA423_11530.

## Serine biosynthesis, glycerate-3P => serine (module M00020, complete in this genome)
1) 3-Phospho-D-glycerate => 3-Phosphonooxypyruvate. 3-Phospho-D-glycerate + NAD+ <=> 3-Phosphonooxypyruvate + NADH + H+ (R01513, EC 1.1.1.95). Catalysed by D-3-phosphoglycerate dehydrogenase / 2-oxoglutarate reductase: MRGA423_04525.
2) 3-Phosphonooxypyruvate => O-Phospho-L-serine. O-Phospho-L-serine + 2-Oxoglutarate <=> 3-Phosphonooxypyruvate + L-Glutamate (R04173, EC 2.6.1.52). Catalysed by phosphoserine aminotransferase: MRGA423_05540.
3) O-Phospho-L-serine => L-Serine. O-Phospho-L-serine + H2O <=> L-Serine + Orthophosphate (R00582, EC 3.1.3.3). Catalysed by phosphoserine phosphatase: MRGA423_18925.

## Propanoyl-CoA metabolism, propanoyl-CoA => succinyl-CoA (module M00741, complete in this genome)
1) Propanoyl-CoA => (S)-Methylmalonyl-CoA. ATP + Propanoyl-CoA + HCO3- <=> ADP + Orthophosphate + (S)-Methylmalonyl-CoA (R01859, EC 6.4.1.3). Catalysed by acetyl-CoA/propionyl-CoA/long-chain acyl-CoA carboxylase, biotin carboxylase, biotin carboxyl carrier protein: MRGA423_20595; acetyl-CoA/propionyl-CoA carboxylase carboxyl transferase subunit: MRGA423_13990; propionyl-CoA/long-chain acyl-CoA carboxylase carboxyl transferase subunit: MRGA423_20570; acyl-CoA carboxylase epsilon subunit: MRGA423_20575.
2) (S)-Methylmalonyl-CoA => (R)-Methylmalonyl-CoA. (R)-Methylmalonyl-CoA <=> (S)-Methylmalonyl-CoA (R02765, EC 5.1.99.1). Catalysed by methylmalonyl-CoA/ethylmalonyl-CoA epimerase: MRGA423_08280.
3) (R)-Methylmalonyl-CoA <=> Succinyl-CoA (R00833, EC 5.4.99.2). Catalysed by methylmalonyl-CoA mutase: MRGA423_09360.

## Cysteine biosynthesis, serine => cysteine (module M00021, complete in this genome)
1) L-Serine => O-Acetyl-L-serine. L-Serine + Acetyl-CoA <=> O-Acetyl-L-serine + CoA (R00586, EC 2.3.1.30). Catalysed by serine O-acetyltransferase: MRGA423_14530.
2) O-Acetyl-L-serine + Hydrogen sulfide => L-Cysteine. O-Acetyl-L-serine + Hydrogen sulfide <=> L-Cysteine + Acetate (R00897, EC 2.5.1.47). Catalysed by cysteine synthase: MRGA423_14525, MRGA423_23230.

## Phosphate acetyltransferase-acetate kinase pathway, acetyl-CoA => acetate (module M00579, complete in this genome)
1) Acetyl-CoA <=> Acetyl phosphate. Acetyl-CoA + Orthophosphate <=> CoA + Acetyl phosphate (R00230, EC 2.3.1.8). Catalysed by phosphate acetyltransferase: MRGA423_02570.
2) Acetyl phosphate <=> Acetate. ATP + Acetate <=> ADP + Acetyl phosphate (R00315, EC 2.7.2.1). Catalysed by acetate kinase: MRGA423_02575.

## Pentose phosphate pathway (Pentose phosphate cycle) (module M00004, partly present)
1) beta-D-Glucose 6-phosphate => D-Glucono-1,5-lactone 6-phosphate. Reaction R02736 (MRGA423_09055), as in step 1 of module M00006. Alternatively: Reaction R10907 (MRGA423_09055), as in step 1 of module M00006.
2) D-Glucono-1,5-lactone 6-phosphate => 6-Phospho-D-gluconate. Reaction R02035 (MRGA423_09045), as in step 2 of module M00006.
3) 6-Phospho-D-gluconate => D-Ribulose 5-phosphate. Reaction R01528 (MRGA423_07010, MRGA423_11530), as in step 3 of module M00006. Alternatively: Reaction R10221 (MRGA423_07010, MRGA423_11530), as in step 3 of module M00006.
4) D-Ribulose 5-phosphate <=> D-Xylulose 5-phosphate. Reaction R01529.
5) From the product of step 3: D-Ribulose 5-phosphate <=> D-Ribose 5-phosphate. D-Ribose 5-phosphate <=> D-Ribulose 5-phosphate (R01056, EC 5.3.1.6). Catalysed by ribose 5-phosphate isomerase B: MRGA423_15375.
6) D-Ribose 5-phosphate + D-Xylulose 5-phosphate <=> Sedoheptulose 7-phosphate + D-Glyceraldehyde 3-phosphate. Sedoheptulose 7-phosphate + D-Glyceraldehyde 3-phosphate <=> D-Ribose 5-phosphate + D-Xylulose 5-phosphate (R01641, EC 2.2.1.1). Catalysed by transketolase: MRGA423_09075.
7) Sedoheptulose 7-phosphate + D-Glyceraldehyde 3-phosphate <=> D-Erythrose 4-phosphate + D-Fructose 6-phosphate (R08575, EC 2.2.1.2). Catalysed by transaldolase: MRGA423_09060.
8) D-Erythrose 4-phosphate + D-Xylulose 5-phosphate <=> D-Fructose 6-phosphate + D-Glyceraldehyde 3-phosphate. D-Fructose 6-phosphate + D-Glyceraldehyde 3-phosphate <=> D-Erythrose 4-phosphate + D-Xylulose 5-phosphate (R01067, EC 2.2.1.1). Catalysed by transketolase: MRGA423_09075.
9) D-Fructose 6-phosphate <=> alpha-D-Glucose 6-phosphate. Reaction R13199 (pgi), as in step 2 of module M00001.
10) alpha-D-Glucose 6-phosphate <=> beta-D-Glucose 6-phosphate (R02739, EC 5.3.1.9). Catalysed by glucose-6-phosphate isomerase: pgi.

## Reductive pentose phosphate cycle (Calvin cycle) (module M00165, partly present)
1) CO2 + D-Ribulose 1,5-bisphosphate => 3-Phospho-D-glycerate. Reaction R00024.
2) 3-Phospho-D-glycerate <=> 3-Phospho-D-glyceroyl phosphate. Reaction R01512 (pgk), as in step 7 of module M00001.
3) 3-Phospho-D-glyceroyl phosphate <=> D-Glyceraldehyde 3-phosphate. Reaction R01061 (MRGA423_08985), as in step 6 of module M00001.
4) D-Glyceraldehyde 3-phosphate <=> Glycerone phosphate. Reaction R01015 (tpiA), as in step 5 of module M00001.
5) D-Glyceraldehyde 3-phosphate + Glycerone phosphate <=> D-Fructose 1,6-bisphosphate. Reaction R01068 (MRGA423_02275), as in step 4 of module M00001.
6) D-Fructose 1,6-bisphosphate => D-Fructose 6-phosphate. D-Fructose 1,6-bisphosphate + H2O <=> D-Fructose 6-phosphate + Orthophosphate (R00762, EC 3.1.3.11). Catalysed by fructose-1,6-bisphosphatase II: glpX (MRGA423_06880).
7) D-Fructose 6-phosphate + D-Glyceraldehyde 3-phosphate <=> D-Erythrose 4-phosphate + D-Xylulose 5-phosphate. Reaction R01067 (MRGA423_09075), as in step 8 of module M00004.
8) D-Erythrose 4-phosphate + Glycerone phosphate => Sedoheptulose 1,7-bisphosphate. Sedoheptulose 1,7-bisphosphate <=> Glycerone phosphate + D-Erythrose 4-phosphate (R01829, EC 4.1.2.13). Catalysed by fructose-bisphosphate aldolase, class II: MRGA423_02275.
9) From the product of step 7: D-Erythrose 4-phosphate + D-Fructose 6-phosphate <=> Sedoheptulose 7-phosphate + D-Glyceraldehyde 3-phosphate. Reaction R08575 (MRGA423_09060), as in step 7 of module M00004.
10) From the product of step 8: Sedoheptulose 1,7-bisphosphate => Sedoheptulose 7-phosphate. Reaction R01845.
11) Sedoheptulose 7-phosphate + D-Glyceraldehyde 3-phosphate <=> D-Ribose 5-phosphate + D-Xylulose 5-phosphate. Reaction R01641 (MRGA423_09075), as in step 6 of module M00004.
12) D-Ribose 5-phosphate <=> D-Ribulose 5-phosphate. Reaction R01056 (MRGA423_15375), as in step 5 of module M00004.
13) From the product of step 11: D-Xylulose 5-phosphate <=> D-Ribulose 5-phosphate. Reaction R01529.
14) D-Ribulose 5-phosphate => D-Ribulose 1,5-bisphosphate. Reaction R01523.

## Reductive citrate cycle (Arnon-Buchanan cycle) (module M00173, partly present)
1) Acetyl-CoA <=> Pyruvate. 2 Reduced ferredoxin + Acetyl-CoA + CO2 + 2 H+ <=> 2 Oxidized ferredoxin + Pyruvate + CoA (R01196, EC 1.2.7.11). Catalysed by 2-oxoglutarate/2-oxoacid ferredoxin oxidoreductase subunit beta: MRGA423_15295.
2) Pyruvate => Phosphoenolpyruvate. ATP + Pyruvate + Orthophosphate <=> AMP + Phosphoenolpyruvate + Diphosphate (R00206, EC 2.7.9.1). Catalysed by pyruvate, orthophosphate dikinase: MRGA423_07040.
3) Phosphoenolpyruvate => Oxaloacetate. Reaction R00345.
Alternative to steps 2-3: Pyruvate => Oxaloacetate. ATP + Pyruvate + HCO3- <=> ADP + Orthophosphate + Oxaloacetate (R00344, EC 6.4.1.1). Catalysed by pyruvate carboxylase: MRGA423_18435.
4) Oxaloacetate <=> (S)-Malate. (S)-Malate + NAD+ <=> Oxaloacetate + NADH + H+ (R00342, EC 1.1.1.37). Catalysed by malate dehydrogenase: MRGA423_07730.
5) (S)-Malate <=> Fumarate. (S)-Malate <=> Fumarate + H2O (R01082, EC 4.2.1.2). Catalysed by fumarate hydratase, class II: fumC (MRGA423_06875).
6) Fumarate <=> Succinate. Quinone + Succinate <=> Hydroquinone + Fumarate (R02164, EC 1.3.5.1). Catalysed by succinate dehydrogenase flavoprotein subunit: sdhA (MRGA423_01595), sdhA (MRGA423_20855); succinate dehydrogenase iron-sulfur subunit: MRGA423_01590; succinate dehydrogenase cytochrome b subunit: MRGA423_20845; succinate dehydrogenase membrane anchor subunit: MRGA423_20850; succinate dehydrogenase flavoprotein subunit: MRGA423_09710; succinate dehydrogenase iron-sulfur subunit: MRGA423_09715; succinate dehydrogenase subunit C: MRGA423_09720; succinate dehydrogenase subunit D: MRGA423_09725.
7) Succinate <=> Succinyl-CoA. ATP + Succinate + CoA <=> ADP + Orthophosphate + Succinyl-CoA (R00405, EC 6.2.1.5). Catalysed by succinyl-CoA synthetase alpha subunit: MRGA423_05965; succinyl-CoA synthetase beta subunit: sucC (MRGA423_05960).
8) Succinyl-CoA <=> 2-Oxoglutarate. 2 Reduced ferredoxin + Succinyl-CoA + CO2 + 2 H+ <=> 2 Oxidized ferredoxin + 2-Oxoglutarate + CoA (R01197, EC 1.2.7.11, 1.2.7.3). Catalysed by 2-oxoglutarate/2-oxoacid ferredoxin oxidoreductase subunit beta: MRGA423_15295.
9) 2-Oxoglutarate <=> Isocitrate. Isocitrate + NADP+ <=> 2-Oxoglutarate + CO2 + NADPH + H+ (R00267, EC 1.1.1.42). Catalysed by isocitrate dehydrogenase: MRGA423_00425.
10) Isocitrate => cis-Aconitate. Reaction R01900.
11) cis-Aconitate => Citrate. Reaction R01325.
12) Citrate => (3S)-Citryl-CoA. Reaction R01322.
13) (3S)-Citryl-CoA => Oxaloacetate + Acetyl-CoA. Reaction R00354.

## Citrate cycle (TCA cycle, Krebs cycle) (module M00009, partly present)
1) Acetyl-CoA + Oxaloacetate <=> Citrate. Citrate + CoA <=> Acetyl-CoA + H2O + Oxaloacetate (R00351, EC 2.3.3.1, 2.3.3.5). Catalysed by citrate synthase: gltA (MRGA423_05620), MRGA423_07065.
2) Citrate => Isocitrate. Reaction R01325 then R01900 or R01324.
3) Isocitrate => 2-Oxoglutarate. Isocitrate + NADP+ <=> Oxalosuccinate + NADPH + H+ (R01899, EC 1.1.1.42). Catalysed by isocitrate dehydrogenase: MRGA423_00425. Then: Oxalosuccinate <=> 2-Oxoglutarate + CO2 (R00268, EC 1.1.1.42). Catalysed by isocitrate dehydrogenase: MRGA423_00425. Alternatively: Reaction R00267 (MRGA423_00425), as in step 9 of module M00173.
4) 2-Oxoglutarate + Enzyme N6-(lipoyl)lysine => [Dihydrolipoyllysine-residue succinyltransferase] S-succinyldihydrolipoyllysine. 2-Oxoglutarate + Thiamin diphosphate <=> 3-Carboxy-1-hydroxypropyl-ThPP + CO2 (R00621, EC 1.2.4.2). Catalysed by multifunctional 2-oxoglutarate metabolism enzyme: kgd (MRGA423_07780). Then: 3-Carboxy-1-hydroxypropyl-ThPP + Enzyme N6-(lipoyl)lysine <=> [Dihydrolipoyllysine-residue succinyltransferase] S-succinyldihydrolipoyllysine + Thiamin diphosphate (R03316, EC 1.2.4.2). Catalysed by multifunctional 2-oxoglutarate metabolism enzyme: kgd. Alternatively: 2-Oxoglutarate + Enzyme N6-(lipoyl)lysine <=> [Dihydrolipoyllysine-residue succinyltransferase] S-succinyldihydrolipoyllysine + CO2 (R01700, EC 1.2.4.2). Catalysed by multifunctional 2-oxoglutarate metabolism enzyme: kgd.
5) [Dihydrolipoyllysine-residue succinyltransferase] S-succinyldihydrolipoyllysine => Succinyl-CoA + Enzyme N6-(dihydrolipoyl)lysine. Succinyl-CoA + Enzyme N6-(dihydrolipoyl)lysine <=> CoA + [Dihydrolipoyllysine-residue succinyltransferase] S-succinyldihydrolipoyllysine (R02570, EC 2.3.1.61). Catalysed by multifunctional 2-oxoglutarate metabolism enzyme: kgd.
6) Enzyme N6-(dihydrolipoyl)lysine => Enzyme N6-(lipoyl)lysine. Reaction R07618.
Alternative to steps 4-5: 2-Oxoglutarate <=> Succinyl-CoA. Reaction R01197 (MRGA423_15295), as in step 8 of module M00173.
7) Succinyl-CoA <=> Succinate. Reaction R00405 (MRGA423_05965, sucC), as in step 7 of module M00173.
8) Succinate <=> Fumarate. Reaction R02164 (sdhA, MRGA423_01590, MRGA423_20845, MRGA423_20850, MRGA423_09710, MRGA423_09715, MRGA423_09720, MRGA423_09725), as in step 6 of module M00173.
9) Fumarate <=> (S)-Malate. Reaction R01082 (fumC), as in step 5 of module M00173.
10) (S)-Malate => Oxaloacetate. Reaction R00342 (MRGA423_07730), as in step 4 of module M00173. Alternatively: (S)-Malate + Quinone <=> Oxaloacetate + Hydroquinone (R00361, EC 1.1.5.4). Catalysed by malate dehydrogenase (quinone): MRGA423_17665.

## Glyoxylate cycle (module M00012, partly present)
1) Acetyl-CoA + Oxaloacetate <=> Citrate. Reaction R00351 (gltA, MRGA423_07065), as in step 1 of module M00009.
2) Citrate => cis-Aconitate. Reaction R01325.
3) cis-Aconitate => Isocitrate. Reaction R01900.
4) Isocitrate => Glyoxylate. Isocitrate <=> Succinate + Glyoxylate (R00479, EC 4.1.3.1). Catalysed by isocitrate/methylisocitrate lyase: MRGA423_02950, MRGA423_11930.
5) Acetyl-CoA + Glyoxylate <=> (S)-Malate. (S)-Malate + CoA <=> Acetyl-CoA + H2O + Glyoxylate (R00472, EC 2.3.3.9). Catalysed by malate synthase: MRGA423_11485.
6) (S)-Malate <=> Oxaloacetate. Reaction R00342 (MRGA423_07730), as in step 4 of module M00173.

## Further reactions
Acetyl-CoA => Malonyl-CoA. ATP + Acetyl-CoA + HCO3- <=> ADP + Orthophosphate + Malonyl-CoA (R00742, EC 6.4.1.2). Catalysed by acetyl-CoA carboxylase biotin carboxyl carrier protein: MRGA423_20180; acetyl-CoA/propionyl-CoA/long-chain acyl-CoA carboxylase, biotin carboxylase, biotin carboxyl carrier protein: MRGA423_20595; acetyl-CoA/propionyl-CoA carboxylase carboxyl transferase subunit: MRGA423_13990.
3-Hydroxypropionyl-CoA => Propenoyl-CoA. 3-Hydroxypropionyl-CoA <=> Propenoyl-CoA + H2O (R03045, EC 4.2.1.17). Catalysed by 3-hydroxyacyl-CoA dehydrogenase / enoyl-CoA hydratase / 3-hydroxybutyryl-CoA epimerase: MRGA423_05390.
Crotonoyl-CoA <=> (S)-3-Hydroxybutanoyl-CoA. (S)-3-Hydroxybutanoyl-CoA <=> Crotonoyl-CoA + H2O (R03026, EC 4.2.1.17). Catalysed by 3-hydroxyacyl-CoA dehydrogenase / enoyl-CoA hydratase / 3-hydroxybutyryl-CoA epimerase: MRGA423_05390.
(S)-3-Hydroxybutanoyl-CoA <=> Acetoacetyl-CoA. (S)-3-Hydroxybutanoyl-CoA + NAD+ <=> Acetoacetyl-CoA + NADH + H+ (R01975, EC 1.1.1.35). Catalysed by 3-hydroxyacyl-CoA dehydrogenase / enoyl-CoA hydratase / 3-hydroxybutyryl-CoA epimerase: MRGA423_05390.
Acetoacetyl-CoA <=> Acetyl-CoA. 2 Acetyl-CoA <=> CoA + Acetoacetyl-CoA (R00238, EC 2.3.1.16, 2.3.1.9). Catalysed by acetyl-CoA C-acetyltransferase: MRGA423_01565, MRGA423_05385, MRGA423_06710, MRGA423_08290, MRGA423_22235, MRGA423_22415, MRGA423_22475.
(2S)-Ethylmalonyl-CoA <=> (2R)-Ethylmalonyl-CoA (R09979, EC 5.1.99.1). Catalysed by methylmalonyl-CoA/ethylmalonyl-CoA epimerase: MRGA423_08280.
Glycine => L-Serine. 5,10-Methylenetetrahydrofolate + Glycine + H2O <=> Tetrahydrofolate + L-Serine (R00945, EC 2.1.2.1). Catalysed by glycine hydroxymethyltransferase: glyA (MRGA423_00445), glyA (MRGA423_06845).
Glycine => Ammonia. Glycine + Tetrahydrofolate + NAD+ <=> 5,10-Methylenetetrahydrofolate + Ammonia + CO2 + NADH + H+ (R01221, EC 1.4.1.27). Catalysed by glycine cleavage system T protein (aminomethyltransferase): gcvT (MRGA423_13750); glycine cleavage system H protein: MRGA423_11420.
(S)-Malate <=> Pyruvate. (S)-Malate + NAD+ <=> Pyruvate + CO2 + NADH + H+ (R00214, EC 1.1.1.38). Catalysed by malate dehydrogenase (oxaloacetate-decarboxylating): MRGA423_14515.
10-Formyltetrahydrofolate => 5,10-Methenyltetrahydrofolate. 5,10-Methenyltetrahydrofolate + H2O <=> 10-Formyltetrahydrofolate + H+ (R01655, EC 3.5.4.9). Catalysed by methylenetetrahydrofolate dehydrogenase (NADP+) / methenyltetrahydrofolate cyclohydrolase: MRGA423_21140.
5,10-Methenyltetrahydrofolate => 5,10-Methylenetetrahydrofolate. 5,10-Methylenetetrahydrofolate + NADP+ <=> 5,10-Methenyltetrahydrofolate + NADPH (R01220, EC 1.5.1.5). Catalysed by methylenetetrahydrofolate dehydrogenase (NADP+) / methenyltetrahydrofolate cyclohydrolase: MRGA423_21140.
[Protein]-S8-aminomethyldihydrolipoyllysine + Tetrahydrofolate <=> Dihydrolipoylprotein + 5,10-Methylenetetrahydrofolate + Ammonia (R04125, EC 2.1.2.10). Catalysed by glycine cleavage system T protein (aminomethyltransferase): gcvT.
D-Ribose 5-phosphate <=> 5-Phospho-alpha-D-ribose 1-diphosphate. ATP + D-Ribose 5-phosphate <=> AMP + 5-Phospho-alpha-D-ribose 1-diphosphate (R01049, EC 2.7.6.1). Catalysed by ribose-phosphate pyrophosphokinase: MRGA423_06330.
2-Methylcitrate => (Z)-But-2-ene-1,2,3-tricarboxylate. 2-Methylcitrate <=> (Z)-But-2-ene-1,2,3-tricarboxylate + H2O (R04424, EC 4.2.1.79). Catalysed by 2-methylcitrate dehydratase: MRGA423_07060.
Pyruvate => Acetyl-CoA. Pyruvate + CoA + NAD+ <=> Acetyl-CoA + CO2 + NADH + H+ (R00209, EC 1.2.1.104). Catalysed by pyruvate dehydrogenase E1 component: aceE (MRGA423_13960).
(S)-3-Hydroxybutanoyl-CoA <=> Acetoacetyl-CoA. (S)-3-Hydroxybutanoyl-CoA + NADP+ <=> Acetoacetyl-CoA + NADPH + H+ (R01976, EC 1.1.1.157). Catalysed by 3-hydroxybutyryl-CoA dehydrogenase: MRGA423_10730.
2-Oxoglutarate => Succinyl-CoA. 2-Oxoglutarate + CoA + NAD+ <=> Succinyl-CoA + CO2 + NADH + H+ (R08549, EC 1.2.1.105). Catalysed by multifunctional 2-oxoglutarate metabolism enzyme: kgd.
alpha-D-Glucose 6-phosphate <=> beta-D-Fructose 6-phosphate (R02740, EC 5.3.1.9). Catalysed by glucose-6-phosphate isomerase: pgi.
L-Serine => Ammonia + Pyruvate. L-Serine <=> Pyruvate + Ammonia (R00220, EC 4.3.1.17, 4.3.1.19). Catalysed by L-serine dehydratase: MRGA423_00440; threonine dehydratase: MRGA423_09750.

## Modules complete in this genome
Serine biosynthesis, glycerate-3P => serine (M00020)
Cysteine biosynthesis, serine => cysteine (M00021)
Glycolysis, core module involving three-carbon compounds (M00002)
PRPP biosynthesis, ribose-5P => PRPP (M00005)
Pentose phosphate pathway, oxidative phase, glucose-6P => ribulose-5P (M00006)
Glycolysis (Embden-Meyerhof pathway), glucose => pyruvate (M00001)
Propanoyl-CoA metabolism, propanoyl-CoA => succinyl-CoA (M00741)
Phosphate acetyltransferase-acetate kinase pathway, acetyl-CoA => acetate (M00579)
